# Cardiolipin Biosynthesis CL(10:0/12:0/20:1(13Z)/22:1(11Z)) (PW003930)

Organism: Saccharomyces cerevisiae S288C
Source: YMDB

## Reactions of these enzymes among the pathway's metabolites
1. CDP-DG(16:0/16:0) + Glycerol 3-phosphate => PGP(16:0/16:0) + hydron + Cytidine monophosphate; enzyme: CDP-diacylglycerol--glycerol-3-phosphate 3-phosphatidyltransferase (PGS1)
2. PGP(16:0/16:0) + water => phosphate + PG(16:0/16:0); enzyme: Phosphatidylglycerophosphatase GEP4, mitochondrial (GEP4)
3. PG(16:0/16:0) + CDP-DG(16:0/16:0) => Cytidine monophosphate + Hydrogen Ion + CL(10:0/12:0/20:1(13Z)/22:1(11Z)); enzyme: Cardiolipin synthase (CRD1)
4. CL(10:0/12:0/20:1(13Z)/22:1(11Z)) => 1-MLCL(0:0/10:0/12:0/20:1(13Z)); enzyme: Cld1p (N1P9W4)
5. PA(10:0/12:0) + Hydrogen Ion + Cytidine triphosphate => Pyrophosphate + CDP-DG(10:0/12:0); enzyme: Phosphatidate cytidylyltransferase (CDS1), Phosphatidate cytidylyltransferase, mitochondrial (TAM41)
6. CDP-DG(10:0/12:0) + Glycerol 3-phosphate => PGP(16:0/16:0) + Hydrogen Ion + Cytidine monophosphate; enzyme: CDP-diacylglycerol--glycerol-3-phosphate 3-phosphatidyltransferase (PGS1)
7. 2-MLCL(16:0/16:0/16:0/0:0) => CL(10:0/12:0/20:1(13Z)/22:1(11Z)); enzyme: Taz1p (N1NWI7)

## Proteins
Probable 1-acyl-sn-glycerol-3-phosphate acyltransferase (SLC1, YDL052C, P33333); Glycerol-3-phosphate O-acyltransferase 1 (GPT1, YBL011W, P32784); Glycerol-3-phosphate O-acyltransferase 2 (GPT2, YKR067W, P36148); Lysophospholipid acyltransferase (ALE1, YOR175C, Q08548); CDP-diacylglycerol--glycerol-3-phosphate 3-phosphatidyltransferase (PGS1, YCL004W, P25578); Phosphatidate cytidylyltransferase (CDS1, YBR029C, P38221); Cardiolipin synthase (CRD1, YDL142C, Q07560); Lipase 5 (TGL5, YOR081C, Q12043); Lipase 4 (TGL4, YKR089C, P36165); Phosphatidylglycerophosphatase GEP4, mitochondrial (GEP4, YHR100C, P38812); Taz1p (N1NWI7); Cld1p (N1P9W4); Mitochondrial distribution and morphology protein 35 (MDM35, YKL053C-A, O60200); Mitochondrial distribution and morphology protein 10 (MDM10, YAL010C, P18409); Maintenance of mitochondrial morphology protein 1 (MMM1, YLL006W, P41800); Mitochondrial distribution and morphology protein 34 (MDM34, YGL219C, P53083); Phosphatidate cytidylyltransferase, mitochondrial (TAM41, YGR046W, P53230); Protein UPS1, mitochondrial (UPS1, YLR193C, Q05776); Lysophosphatidic acid:oleoyl-CoA acyltransferase 1 (LOA1, YPR139C, Q06508); Mitochondrial distribution and morphology protein 12 (MDM12, YOL009C, Q92328)

## Metabolites
Coenzyme A; Glycerol 3-phosphate; Pyrophosphate; LPA(16:0/0:0); Cytidine triphosphate; Palmityl-CoA; Dihydroxyacetone phosphate; Cytidine monophosphate; NADPH; NADP; hexadec-2-enoyl-CoA; palmitoyl-CoA; hydron; water; phosphate; PA(16:0/16:1(9Z)); CL(10:0/12:0/20:1(13Z)/22:1(11Z)); 1-MLCL(0:0/10:0/12:0/20:1(13Z)); 2-MLCL(16:0/16:0/16:0/0:0); CDP-DG(10:0/12:0); CDP-DG(16:0/16:0); PA(10:0/12:0); PGP(16:0/16:0); PG(16:0/16:0); Glycerone phosphate